De Novo Triacylglycerol Biosynthesis TG(20:1(11Z)/18:4(6Z,9Z,12Z,15Z)/20:5(5Z,8Z,11Z,14Z,17Z)) (SMP0155554)

Organism: Bos taurus
Category: Metabolite Pathway / Metabolic
Propagated by homology from SMP0022927

Reactions among these elements
1. Dihydroxyacetone phosphate + NADH => Glycerol 3-phosphate + NAD; enzyme: Glycerol-3-phosphate dehydrogenase [NAD(+)], cytoplasmic (GPD1)
2. Gondoyl-CoA + Glycerol 3-phosphate => Coenzyme A + LysoPA(20:1(11Z)/0:0); enzyme: Glycerol-3-phosphate acyltransferase (GNPAT)
3. LysoPA(20:1(11Z)/0:0) + Stearidonoyl-CoA => Coenzyme A + PA(20:1(11Z)/18:4(6Z,9Z,12Z,15Z)); enzyme: 1-Acyl-sn-glycerol-3-phosphate acyltransferase
4. PA(20:1(11Z)/18:4(6Z,9Z,12Z,15Z)) + Water => DG(20:1(11Z)/18:4(6Z,9Z,12Z,15Z)/0:0) + Phosphate; enzyme: Phosphatidate phosphatase
5. DG(20:1(11Z)/18:4(6Z,9Z,12Z,15Z)/0:0) + Eicosapentaenoyl-CoA => TG(20:1(11Z)/18:4(6Z,9Z,12Z,15Z)/20:5(5Z,8Z,11Z,14Z,17Z)) + Coenzyme A; enzyme: Diacylglycerol O-acyltransferase

Proteins
Glycerol-3-phosphate dehydrogenase [NAD(+)], cytoplasmic (GPD1, Q5EA88)

Metabolites
Coenzyme A; DG(20:1(11Z)/18:4(6Z,9Z,12Z,15Z)/0:0); Dihydroxyacetone phosphate; Eicosapentaenoyl-CoA; Glycerol 3-phosphate; Gondoyl-CoA; Hydrogen Ion; LysoPA(20:1(11Z)/0:0); NAD; NADH; PA(20:1(11Z)/18:4(6Z,9Z,12Z,15Z)); Phosphate; Stearidonoyl-CoA; TG(20:1(11Z)/18:4(6Z,9Z,12Z,15Z)/20:5(5Z,8Z,11Z,14Z,17Z)); Water

Summary
A triglyceride (TG, triacylglycerol, TAG, or triacylglyceride) is an ester derived from glycerol and three fatty acids. Triglycerides are the main constituents of body fat in humans and other animals, as well as vegetable fat. They are also present in the blood to enable the bidirectional transference of adipose fat and blood glucose from the liver, and are a major component of human skin oils. (Wikipedia) De novo biosynthesis of triglycerides is also known as the phosphatidic acid pathway, and it is mainly associated with the liver and adipose tissue. All membrane-localized enzymes are coloured dark green in the image. First, dihydroxyacetone phosphate (or glycerone phosphate) from glycolysis is used by the cytosolic enzyme glycerol-3-phosphate dehydrogenase [NAD(+)] to synthesize sn-glycerol 3-phosphate. Second, the mitochondrial outer membrane enzyme glycerol-3-phosphate acyltransferase esterifies an acyl-group to the sn-1 position of sn-glycerol 3-phosphate to form 1-acyl-sn-glycerol 3-phosphate (lysophosphatidic acid or LPA). The next three steps are localized to the endoplasmic reticulum membrane. The enzyme 1-acyl-sn-glycerol-3-phosphate acyltransferase converts LPA into phosphatidic acid (1,2-diacyl-sn-glycerol 3-phosphate) by esterifying an acyl-group to the sn-2 position of the glycerol backbone. Next, magnesium-dependent phosphatidate phosphatase catalyzes the conversion of phosphatidic acid into diacylglycerol. Last, the enzyme diacylglycerol O-acyltransferase synthesizes triacylglycerol from diacylglycerol and a fatty acyl-CoA.

References
PMID 16305752, PMID 16276094, PMID 11860120, PMID 19393038, PMID 11827942, PMID 12077321